D-Alanine metabolism in Legionella pneumophila 2300/99 Alcoy
Subsystem of 423212.4 (emmamglass/PATHGENN), a genome-scale metabolic model of Legionella pneumophila 2300/99 Alcoy. It holds 4 reactions and 7 genes.
The model file names no subsystems; reactions are grouped by the subsystem or pathway that their identifiers have in BiGG, VMH, KEGG or MetaCyc, so a group may be only a fragment of its pathway.
Identifiers like lpu:LPE509_02474 are KEGG genes, often of other species, which seem to stand in for this genome's matching genes.

1. ALAR (rxn38030_c), EC 5.1.1.1
   L-Alanine <=> D-Alanine  (cytosol)
   Genes: lpu:LPE509_02474

2. D-Alanine Aminotransferase (rxn27774_c), EC 2.6.1.21
   D-Alanine + 2-Oxoglutarate <=> D-Glutamate + Pyruvate  (cytosol)
   Genes: lpc:LPC_0929

3. D-Alanine:poly(ribitol phosphate) ligase (AMP-forming) (rxn06227_c), EC 6.1.1.13
   (Ribitol phosphate)n + ATP + D-Alanine <=> O-D-Alanyl-poly(ribitol phosphate) + PPi + AMP + H+  (cytosol)
   Genes: lpo:LPO_2300 or lpc:LPC_1416 or lok:Loa_02087 or lpa:lpa_02822

4. ALAALAr (rxn38070_c), EC 6.3.2.4
   ATP + 2 D-Alanine => ADP + Phosphate + H+ + Ala-Ala  (cytosol)
   Genes: lpp:lpp2665